A KEGG organism pathway
Organism: Bacillus sp. HBCD-sjtu (Prokaryotes > Bacteria > Bacilli > Bacillus)
Derived from the reference map by orthology, which does not show that the pathway is active here.
Only part of this genome's gene assignments is listed here.

[Interactions and regulation (reference wiring, genes placed by orthology)]
- bla inhibits beta-Lactam antibiotics.
- beta-Lactam antibiotics indirectly activates CU648_00565 [oppA].

[Genes]
- CU648_00565: peptide ABC transporter substrate-binding protein [K15580]
- bla (CU648_27285): beta-lactamase class A [K17836; EC 3.5.2.6]

Name of this pathway: beta-Lactam resistance - Bacillus sp. HBCD-sjtu
KEGG pathway bahb01501
Class: Human Diseases > Drug resistance: antimicrobial
